One subsystem of bin_084 (David-Lee86/min-com-choc), a genome-scale metabolic model of an organism or community that the file does not name: 4 reactions and 1 gene.

- D-fructuronate + NADH + H+ => D-mannonate + NAD+ in the cytosol. D-mannonate dehydrogenase, encoded by bin_084_contig1_593440_594852_+.
- D-mannonate => H2O + 2-dehydro-3-deoxy-D-gluconate in the cytosol. D-mannonate hydro-lyase, no gene assigned.
- 2-dehydro-3-deoxy-D-gluconate + ATP => H+ + 2-dehydro-3-deoxy-D-gluconate 6-phosphate + ADP in the cytosol. ATP:2-dehydro-3-deoxy-D-gluconate 6-phosphotransferase, no gene assigned.
- 2-dehydro-3-deoxy-D-gluconate 6-phosphate => D-glyceraldehyde 3-phosphate + pyruvate in the cytosol. 2-dehydro-3-deoxy-D-gluconate-6-phosphate, no gene assigned.

Subsystem: D-fructuronate degradation